One subsystem of AGORA2 Staphylococcus aureus M0408, a genome-scale metabolic model of Staphylococcus aureus M0408, version 2.01: 10 reactions and 10 genes.

reaction | equation | compartment | EC | gene rule | PMID
glutamate-1-semialdehyde aminotransferase | L-Glutamate 1-semialdehyde <-> 5-Amino-4-oxopentanoate | cytosol | 5.4.3.8 | SYY_RS12020 or SYY_RS10520 | -
Porphobilinogen Synthase | 2 5-Amino-4-oxopentanoate -> 2 H2O + H+ + Porphobilinogen | cytosol | 4.2.1.24 | SYY_RS12015 | -
Hydroxymethylbilane Synthase | H2O + 4 Porphobilinogen -> Hydroxymethylbilane + 4 Ammonium | cytosol | 2.5.1.61, 4.3.1.8 | SYY_RS12005 | -
Uroporphyrinogen-Iii Synthase | Hydroxymethylbilane -> H2O + Uroporphyrinogen III | cytosol | 4.2.1.75 | SYY_RS12010 | -
Uroporphyrinogen Decarboxylase (Uroporphyrinogen Iii) | 4 H+ + Uroporphyrinogen III -> 4 CO2 + Coproporphyrinogen III | cytosol | 4.1.1.37 | SYY_RS10815 | -
Coproporphyrinogen Oxidase (O2 Required) | Coproporphyrinogen III + 2 H+ + O2 -> 2 CO2 + 2 H2O + Protoporphyrinogen IX | cytosol | 1.3.3.3 | SYY_RS12385 | -
protoporphyrin hydrolase | 3 O2 + 2 Protoporphyrinogen IX -> 6 H2O + 2 Protoporphyrin | cytosol | 1.3.3.4 | SYY_RS10825 | -
Ferrochelatase, Cytosol | Fe2+ + Protoporphyrin -> 2 H+ + Protoheme | cytosol | - | SYY_RS10820 | -
Heme O synthase | Farnesyl diphosphate + H2O + Protoheme -> Heme O + Diphosphate | cytosol | 2.5.1.- | SYY_RS14880 | -
uroporphyrinogen decarboxylase (uroporphyrinogen I) | UroporphyrinogenI + 4 H+ -> 4 CO2 + Coproporphyrinogen I | cytosol | 4.1.1.37 | SYY_RS10815 | -

Subsystem: Heme synthesis